Starch and sucrose metabolism in Acinetobacter baumannii (strain TCDC-AB0715)
Subsystem of Path2Models BMID000000142428, a genome-scale metabolic model of Acinetobacter baumannii (strain TCDC-AB0715). It holds 6 reactions and 6 genes.
The model assigns no subsystems; reactions are grouped by the KEGG pathway of their KEGG reaction, so a group may be only a fragment of its pathway. Arrows are two-way because the pipeline did not curate directions.

- beta-D-fructofuranose 6-phosphate(2-) ⇌ alpha-D-glucose 6-phosphate(2-) in the intracellular. alpha-D-Glucose 6-phosphate ketol-isomerase (EC 5.3.1.9), encoded by ABTW07_0098.
- alpha-D-glucose 6-phosphate(2-) ⇌ alpha-D-glucose 1-phosphate(2-) in the intracellular. alpha-D-Glucose 1-phosphate 1,6-phosphomutase (EC 5.4.2.10, 5.4.2.2, 5.4.2.5, 5.4.2.6, 5.4.2.8), encoded by ABTW07_0867.
- H(+) + diphosphate(3-) + UDP-D-glucose(2-) ⇌ H(+) + UTP (3-) + alpha-D-glucose 1-phosphate(2-) in the intracellular. UTP:alpha-D-glucose-1-phosphate uridylyltransferase (EC 2.7.7.9), encoded by ABTW07_0096.
- H(+) + UDP + alpha,alpha-trehalose 6-phosphate(2-) ⇌ alpha-D-glucose 6-phosphate(2-) + UDP-D-glucose(2-) in the intracellular. UDPglucose:D-glucose-6-phosphate 1-alpha-D-glucosyltransferase (EC 2.4.1.15), encoded by ABTW07_0792.
- H2O + UDP-D-glucose(2-) + 2 NAD(+) ⇌ 3 H(+) + 2 NADH(2-) + UDP-alpha-D-glucuronate(3-) in the intracellular. UDP-glucose:NAD+ 6-oxidoreductase (EC 1.1.1.22), encoded by ABTW07_0097.
- H2O + alpha,alpha-trehalose 6-phosphate(2-) ⇌ alpha,alpha-trehalose + phosphate in the intracellular. Trehalose-6-phosphate phosphohydrolase (EC 3.1.3.12), encoded by ABTW07_0793.